Amino Acid Metabolism in an organism or community that the file does not name
Subsystem of SRR9206212.asm1 (Gibbons-Lab/2021_microbiome_course_data), a genome-scale metabolic model of an organism or community that the file does not name. It holds 65 reactions and 36 genes.
The model file names no subsystems; reactions are grouped by the subsystem or pathway that their identifiers have in BiGG, VMH, KEGG or MetaCyc, so a group may be only a fragment of its pathway.

reaction | equation | compartment | EC | gene rule | PMID
2-Acetolactate methylmutase | (S)-2-Acetolactate -> 2-Oxo-3-hydroxyisovalerate | cytosol | - | k79_742_10 | -
(R)-2,3-Dihydroxy-3-methylbutanoate:NADP+ oxidoreductase | (R)-2,3-Dihydroxy-3-methylbutanoate + Nicotinamide adenine dinucleotide phosphate <-> 2-Oxo-3-hydroxyisovalerate + H+ + Nicotinamide adenine dinucleotide phosphate - reduced | cytosol | - | k79_742_10 | -
Acetolactate synthase | (S)-2-Acetolactate + Thiamine diphosphate <-> Hydroxy ethyl Thiamin diphosphate + Pyruvate | cytosol | 2.2.1.6 | k79_329_17 or k79_742_8 | -
O3-Acetyl-L-serine acetate-lyase (adding hydrogen sulfide) | O-Acetyl-L-serine + Reduced thioredoxin + Thiosulfate -> Acetate + L-Cysteine + Sulfite + Oxidized thioredoxin + H+ | cytosol | - | k79_761_10 | -
Aspartate transaminase | 2-Oxoglutarate + L-Cysteine -> L-Glutamate + Mercaptopyruvate | cytosol | - | k79_174_50 | -
Acetyldiaminopimelate transaminase | 2-Oxoglutarate + N6 Acetyl LL 2 6 diaminoheptanedioate + H+ <-> N Acetyl L 2 amino 6 oxopimelate + L-Glutamate | cytosol | - | - | -
Aminopeptidase | Ala L glu L + H2O <-> L-Alanine + L-Glutamate | cytosol | - | k79_943_44 | -
L-alanine dehydrogenase | L-Alanine + H2O + Nicotinamide adenine dinucleotide -> H+ + Nicotinamide adenine dinucleotide - reduced + Ammonium + Pyruvate | cytosol | 1.4.1.1 | k79_215_1 or k79_769_1 | -
Aminopeptidase | Ala-Gln + H2O <-> L-Alanine + L-Glutamine | cytosol | - | k79_943_44 | -
Aminopeptidase | Ala L asp L + H2O <-> L-Alanine + L-Aspartate | cytosol | - | k79_943_44 | -
Aminopeptidase | H2O + H+ + Met L ala L C8H16N2O3S <-> L-Alanine + L-Methionine | cytosol | - | k79_943_44 | -
Aminopeptidase | Ala-L-Thr-L + H2O <-> L-Alanine + L-Threonine | cytosol | - | k79_943_44 | -
Aminopeptidase | L-alanylglycine + H2O <-> L-Alanine + Glycine | cytosol | - | k79_943_44 | -
Aminopeptidase | Ala-Leu + H2O <-> L-Alanine + L-Leucine | cytosol | - | k79_943_44 | -
Aminopeptidase | Ala-His + H2O <-> L-Alanine + L-Histidine | cytosol | - | k79_943_44 | -
Gly-Leu aminopeptidase | Gly-Leu + H2O <-> Glycine + L-Leucine + H+ | cytosol | - | k79_943_44 | -
Aminopeptidase | Gly asn L + H2O <-> L-Asparagine + Glycine | cytosol | - | k79_943_44 | -
Aminopeptidase | Gly asp L + H2O <-> L-Aspartate + Glycine | cytosol | - | k79_943_44 | -
Argininosuccinate synthase, reversible | L-Aspartate + ATP + L-Citrulline -> AMP + N(omega)-(L-Arginino)succinate + Diphosphate + H+ | cytosol | - | k79_215_8 | -
L-Aspartate 2-oxoglutarate aminotransferase | L-Arogenate + Oxaloacetate <-> L-Aspartate + Prephenate + H+ | cytosol | - | k79_1034_2 | -
Aminopeptidase | Gly-Gln + H2O <-> L-Glutamine + Glycine | cytosol | - | k79_943_44 | -
Carbamoyl-phosphate synthase (glutamine-hydrolysing) | 2 ATP + L-Glutamine + H2O + Bicarbonate -> 2 ADP + Carbamoyl phosphate + L-Glutamate + 2 H+ + Phosphate | cytosol | - | k79_41_54 and k79_41_55 | -
Ornithine carbamoyltransferase | Carbamoyl phosphate + Ornithine <-> L-Citrulline + H+ + Phosphate | cytosol | - | k79_359_22 | -
Aminopeptidase | Gly glu L + H2O <-> L-Glutamate + Glycine | cytosol | - | k79_943_44 | -
Ornithine transacetylase | N2-Acetyl-L-ornithine + L-Glutamate <-> N-Acetyl-L-glutamate + Ornithine | cytosol | 2.3.1.35 | k79_359_19 | -
Ornithine cyclodeaminase | Ornithine -> Ammonium + L-Proline | cytosol | - | k79_651_2 | -
Proline oxidase (L-proline, NADP) | Nicotinamide adenine dinucleotide phosphate + L-Proline -> 1-Pyrroline-5-carboxylate + 2 H+ + Nicotinamide adenine dinucleotide phosphate - reduced | cytosol | 1.5.1.2 | k79_579_1 | -
Pyrroline-5-carboxylate reductas (NAD) | 1-Pyrroline-5-carboxylate + 2 H+ + Nicotinamide adenine dinucleotide - reduced -> Nicotinamide adenine dinucleotide + L-Proline | cytosol | - | k79_359_14 | -
Pyrroline-5-carboxylate reductas (NADP) | 1-Pyrroline-5-carboxylate + 2 H+ + Nicotinamide adenine dinucleotide phosphate - reduced -> Nicotinamide adenine dinucleotide phosphate + L-Proline | cytosol | - | k79_359_14 | -
Aminopeptidase | Gly-Met + H2O <-> Glycine + L-Methionine | cytosol | - | k79_943_44 | -
Gly-Cys aminopeptidase | Gly-Cys + H2O <-> L-Cysteine + Glycine + H+ | cytosol | - | k79_943_44 | -
Gly-Phe aminopeptidase | Gly-Phe + H2O <-> Glycine + L-Phenylalanine + H+ | cytosol | - | k79_943_44 | -
Gly-Try aminopeptidase | Gly-Tyr + H2O <-> Glycine + L-Tyrosine + H+ | cytosol | - | k79_943_44 | -
Pyridoxal-5-phosphate synthase | Glyceraldehyde 3-phosphate + L-Glutamine + Alpha-D-Ribose 5-phosphate -> L-Glutamate + 3 H2O + H+ + Phosphate + Pyridoxal 5'-phosphate | cytosol | - | k79_622_4 and k79_622_5 | -
Pyridoxal-5-phosphate synthase | Glyceraldehyde 3-phosphate + L-Glutamine + D-Ribulose 5-phosphate -> L-Glutamate + 3 H2O + H+ + Phosphate + Pyridoxal 5'-phosphate | cytosol | - | k79_622_4 and k79_622_5 | -
Phospho-threonine phosphatase | H2O + L-Threonine O-3-phosphate <-> Phosphate + L-Threonine | cytosol | - | k79_41_30 | -
Aminopeptidase | Gly pro L C7H12N2O3 + H2O -> Glycine + H+ + L-Proline | cytosol | - | k79_943_44 | -
Aminopeptidase | H2O + Proline-histidine-glutamine tripeptide -> L-Glutamate + L-Histidine + L-Proline | cytosol | - | k79_943_44 | -
Aminopeptidase | H2O + Lysine-glutamine-glycine tripeptide -> L-Glutamate + Glycine + L-Lysine | cytosol | - | k79_943_44 | -
Aminopeptidase | Glycine-glycine-glutamine tripeptide + H2O -> L-Glutamine + 2 Glycine | cytosol | - | k79_943_44 | -
Aminopeptidase | H2O + Serine-glutamine-glycine tripeptide -> L-Glutamate + Glycine + L-Serine | cytosol | - | k79_943_44 | -
Aspartate-semialdehyde dehydrogenase | 4-Phospho-L-aspartate + Nicotinamide adenine dinucleotide phosphate - reduced + H+ <-> L-Aspartate 4-semialdehyde + Nicotinamide adenine dinucleotide phosphate + Phosphate | cytosol | - | k79_1114_33 | -
Cystathionine gamma-lyase | O-Acetyl-L-serine + L-Homocysteine -> Acetate + L-Cystathionine + H+ | cytosol | - | k79_401_92 and k79_401_93 | -
3-deoxy-D-arabino-heptulosonate 7-phosphate synthetase | D-Erythrose 4-phosphate + H2O + Phosphoenolpyruvate -> 2-Dehydro-3-deoxy-D-arabino-heptonate 7-phosphate + Phosphate | cytosol | - | k79_159_2 | -
3-dehydroquinate synthase | 2-Dehydro-3-deoxy-D-arabino-heptonate 7-phosphate -> 3-Dehydroquinate + Phosphate | cytosol | - | k79_174_22 | -
Homocitrate synthase | Acetyl-CoA + 2-Oxoglutarate + H2O + 2 H+ -> Coenzyme A + 2 Hydroxybutane 1 2 4 tricarboxylate C7H7O7 | cytosol | - | k79_742_11 | -
Homoserine kinase | ATP + L-Homoserine -> ADP + O-Phospho-L-homoserine + H+ | cytosol | - | k79_142_3 | -
Threonine synthase | H2O + O-Phospho-L-homoserine -> Phosphate + L-Threonine | cytosol | - | k79_142_2 | -
3-isopropylmalate dehydrogenase | 3-Carboxy-2-hydroxy-4-methylpentanoate + Nicotinamide adenine dinucleotide -> (2S)-2-isopropyl-3-oxosuccinate + H+ + Nicotinamide adenine dinucleotide - reduced | cytosol | - | k79_742_12 | -
(2S)-2-isopropyl-3-oxosuccinate decarboxylation (spontaneous) | (2S)-2-isopropyl-3-oxosuccinate + H+ -> 4-Methyl-2-oxopentanoate + CO2 | cytosol | - | - | -
LL-diaminopimelate aminotransferase | LL-2,6-Diaminoheptanedioate + 2-Oxoglutarate -> L-Glutamate + H2O + H+ + 2,3,4,5-Tetrahydrodipicolinate | cytosol | 2.6.1.83 | k79_359_114 | -
5-methyltetrahydropteroyltriglutamate methyltransferase | S-Adenosyl-L-homocysteine + H+ + 5 Methyltetrahydropteroyltri L glutamate C25H36N8O12 <-> S-Adenosyl-L-methionine + Tetrahydropteroyltri L glutamate C24H34N8O12 | cytosol | - | k79_434_53 | -
2 oxobutanoyl coa phosphotransacetylation | 2-Methylbutanoyl-CoA + Phosphate -> 2 methylbutanoyl p + Coenzyme A | cytosol | - | k79_1092_30 | -
2 methylbutanoyl p acyl kinase | 2 methylbutanoyl p + ADP -> 2 methyl butanoic acid + ATP | cytosol | - | k79_215_16 | -
2 methylbutanoic acid transport H symport | 2 methyl butanoic acid [cytosol] + H+ [cytosol] <-> 2 methyl butanoic acid [extracellular space] + H+ [extracellular space] | several | - | - | -
Isovaleryl coa phosphotransacetylation | Isovaleryl-CoA + Phosphate -> Coenzyme A + Isovaleryl phosphate | cytosol | - | k79_1092_30 | -
Isovaleryl p acyl kinase | ADP + Isovaleryl phosphate -> 3 methylbutanoic acid + ATP | cytosol | - | k79_215_16 | -
Isobutyryl phosphotransacetylase | Isobutyryl-CoA + Phosphate -> Coenzyme A + Isobutyryl phosphate | cytosol | - | k79_1092_30 | -
Isobutyryl p acyl kinase | ADP + Isobutyryl phosphate -> 2 methylpropanoic acid + ATP | cytosol | - | k79_215_16 | -
2 methylpropanoic acid transport H symport | 2 methylpropanoic acid [cytosol] + H+ [cytosol] <-> 2 methylpropanoic acid [extracellular space] + H+ [extracellular space] | several | - | - | -
PUTA3 | L-Glutamate 5-semialdehyde + H2O + Nicotinamide adenine dinucleotide -> L-Glutamate + 2 H+ + Nicotinamide adenine dinucleotide - reduced | cytosol | 1.2.1.88, 1.5.1.12 | k79_579_1 | -
Shikimate kinase | ATP + Shikimate -> ADP + Shikimate 5-phosphate + H+ | cytosol | - | k79_961_19 | -
3-phosphoshikimate 1-carboxyvinyltransferase | Phosphoenolpyruvate + Shikimate 5-phosphate <-> 5-O-(1-Carboxyvinyl)-3-phosphoshikimate + Phosphate | cytosol | - | k79_1034_4 | -
Chorismate synthase | 5-O-(1-Carboxyvinyl)-3-phosphoshikimate -> Chorismate + Phosphate | cytosol | - | k79_1034_1 | -
Histidinol-phosphatase | H2O + L-Histidinol phosphate -> L-Histidinol + Phosphate | cytosol | - | - | -

Genes: k79_742_10, k79_215_16, k79_329_17, k79_742_8, k79_761_10, k79_215_1, k79_769_1, k79_943_44, k79_215_8, k79_1114_33, k79_174_50, k79_41_54, k79_41_55, k79_1034_1, k79_401_92, k79_401_93, k79_159_2, k79_174_22, k79_742_11, k79_142_3, k79_742_12, k79_1034_2, k79_359_114, k79_434_53, k79_359_22, k79_651_2, k79_359_19, k79_359_14, k79_622_4, k79_622_5, k79_579_1, k79_1034_4, k79_1092_30, k79_41_30, k79_961_19, k79_142_2